Oribacterium_sp._P6A1_[OrispP6A1_FD]-draft (thh32/MiMiC2): felinine and 3-methyl-3-sulfanylbutan-1-ol biosynthesis
Organism: Oribacterium sp. P6A1
7 reactions and 4 genes.

1. L-Cysteine hydrogen-sulfide-lyase (deaminating; pyruvate-forming), EC 4.4.1.1, 4.2.1.15
   H2O + L-Cysteine → H+ + NH3 + Pyruvate + H2S  (cytosol)
   Genes: scaffold00001_21183_19894 or scaffold00010_11908_10769 or scaffold00010_40759_39485 or scaffold00010_13127_11967

2. L-Cystine L-Cysteine-lyase (deaminating), EC 4.4.1.1, 4.2.1.15
   H2O + L-Cystine ⇌ NH3 + Pyruvate + Thiocysteine  (cytosol)
   Genes: scaffold00001_21183_19894 or scaffold00010_11908_10769 or scaffold00010_40759_39485 or scaffold00010_13127_11967

3. Cystathionine L-homocysteine-lyase (deaminating), EC 4.4.1.13, 4.4.1.6, 4.4.1.8
   H2O + Cystathionine → NH3 + Pyruvate + Homocysteine  (cytosol)
   Genes: scaffold00010_13127_11967

4. Selenocystathionine L-homocysteine-lyase (deaminating), EC 4.4.1.13, 4.4.1.6, 4.4.1.8
   H2O + Selenocystathionine → NH3 + Pyruvate + Selenohomocysteine  (cytosol)
   Genes: scaffold00010_13127_11967

5. S-Alkyl-L-cysteine alkylthiol-lyase (deaminating), EC 4.4.1.13, 4.4.1.6, 4.4.1.8
   H2O + H+ + S-Alkyl-L-cysteine → NH3 + Pyruvate + Alkyl thiol  (cytosol)
   Genes: scaffold00010_13127_11967

6. RS-CH2-CH(NH3+)COO- thiol-lyase (deaminating), EC 4.4.1.13, 4.4.1.6, 4.4.1.8
   H2O + H+ + S-Aryl-L-cysteine → NH3 + Pyruvate + RSH  (cytosol)
   Genes: scaffold00010_13127_11967

7. L-cystathionine L-homocysteine-lyase (deaminating; pyruvate-forming), EC 4.4.1.13, 4.4.1.6, 4.4.1.8
   H2O + (2R)-2-azaniumyl-4-{[(2R)-2-azaniumyl-2-carboxylatoethyl]sulfanyl}butanoate → NH3 + Pyruvate + Homocysteine  (cytosol)
   Genes: scaffold00010_13127_11967